One subsystem of Path2Models BMID000000141586, a genome-scale metabolic model of Acetobacter pasteurianus IFO 3283-07: 2 reactions and 2 genes.
The model assigns no subsystems; reactions are grouped by the KEGG pathway of their KEGG reaction, so a group may be only a fragment of its pathway. Arrows are two-way because the pipeline did not curate directions.

- H2O + phenylacetaldehyde + NAD(+) <=> 2 H(+) + NADH(2-) + phenylacetate in the intracellular. Phenylacetaldehyde:NAD+ oxidoreductase (EC 1.2.1.39, 1.2.1.5), encoded by APA07_22090.
- H(+) + 2 H2O + acrylonitrile <=> H(+) + acrylate + NH4(+) in the intracellular. Acrylonitrile aminohydrolase (EC 3.5.5.1, 3.5.5.5, 3.5.5.7), encoded by APA07_41660.

Genes: APA07_22090, APA07_41660

Subsystem: Styrene degradation